Glyoxylate and dicarboxylate metabolism in Anabaena cylindrica PCC 7122
Subsystem of KBase model GCF_000317695.1, a genome-scale metabolic model of Anabaena cylindrica PCC 7122. It holds 10 reactions and 9 genes.
The model file names no subsystems; reactions are grouped by the subsystem or pathway that their identifiers have in BiGG, VMH, KEGG or MetaCyc, so a group may be only a fragment of its pathway.

1. (R)-Glycerate:NAD+ oxidoreductase (rxn01280_c0), EC 1.1.1.60
   NAD + Glycerate ⇌ NADH + H+ + Tartronate semialdehyde  (cytosol)
   Genes: ANACY_RS00460
   KEGG R01745

2. (R)-Glycerate:NADP+ oxidoreductase (rxn01281_c0), EC 1.1.1.60
   NADP + Glycerate ⇌ NADPH + H+ + Tartronate semialdehyde  (cytosol)
   Genes: ANACY_RS00460
   KEGG R01747

3. hydroxypyruvate aldose-ketose-isomerase (rxn01015_c0), EC 5.3.1.22
   Tartronate semialdehyde → Hydroxypyruvate  (cytosol)
   KEGG R01394

4. 4-hydroxy-2-oxoglutarate glyoxylate-lyase (pyruvate-forming) (rxn00328_c0), EC 4.1.3.16, 4.1.3.42
   4-Hydroxy-2-oxoglutarate ⇌ Pyruvate + Glyoxalate  (cytosol)
   Genes: ANACY_RS00900
   KEGG R00470

5. aldehyde dehydrogenase (glyoxylate, NAD) (rxn05734_c0)
   H2O + NAD + Glyoxalate ⇌ NADH + 2 H+ + Oxalate  (cytosol)
   Genes: ANACY_RS27390 and ANACY_RS00295

6. 10-Formyltetrahydrofolate amidohydrolase (rxn00691_c0), EC 3.5.1.10
   H2O + 10-Formyltetrahydrofolate → Formate + H+ + Tetrahydrofolate  (cytosol)
   Genes: ANACY_RS22820
   KEGG R00944

7. Formate:NAD+ oxidoreductase (rxn00371_c0), EC 1.17.1.9, 1.2.1.2
   NAD + Formate → NADH + CO2  (cytosol)
   Genes: ANACY_RS20990
   KEGG R00519

8. L-Glutamate:ferredoxin oxidoreductase (transaminating) (rxn12822_c0), EC 1.4.7.1
   2 L-Glutamate + 2 Oxidizedferredoxin ⇌ 2-Oxoglutarate + L-Glutamine + 2 H+ + 2 Reducedferredoxin  (cytosol)
   Genes: ANACY_RS12355
   KEGG R00021

9. 2-Phosphoglycolate phosphohydrolase (rxn00980_c0), EC 3.1.3.18
   H2O + 2-Phosphoglycolate → Phosphate + Glycolate  (cytosol)
   Genes: ANACY_RS13585
   KEGG R01334

10. Glycolate:oxygen 2-oxidoreductase (rxn00333_c0), EC 1.1.3.15
   O2 + Glycolate → H2O2 + Glyoxalate  (cytosol)
   Genes: ANACY_RS13230
   KEGG R00475

Genes: ANACY_RS00460, ANACY_RS27390, ANACY_RS00295, ANACY_RS13230, ANACY_RS00900, ANACY_RS22820, ANACY_RS12355, ANACY_RS20990, ANACY_RS13585